# Lipopolysaccharide Biosynthesis (SMP0405627)

Organism: Prevotella brevis ATCC 19188
Category: Metabolite Pathway / Metabolic
Propagated by homology from SMP0000851

## Summary
E. coli lipid A is synthesized on the cytoplasmic surface of the inner membrane. Starting with either the fructose 6-phosphate produced by glycolysis and pyruvate dehydrogenase or obtained from the interaction with D-fructose interacting with a mannose PTS permease. Fructose 6-phosphate interacts with L-glutamine through a D-fructose-6-phosphate aminotransferase resulting into a L-glutamic acid and a glucosamine 6-phosphate. The latter compound is isomerized through a phosphoglucosamine mutase resulting a glucosamine 1-phosphate. This compound is acetylated, interacting with acetyl-CoA through a bifunctional protein glmU resulting in a Coenzyme A, hydrogen ion and N-acetyl-glucosamine 1-phosphate. The latter interacts with UTP and hydrogen ion through the bifunctional protein glmU resulting in a pyrophosphate and a UDP-N-acetylglucosamine. UDP-N-acetylglucosamine iinteracts with (3R)-3-hydroxymyristoyl-[acp] through an UDP-N-acetylglucosamine acyltransferase resulting in a holo-[acp] and a UDP-3-O[(3R)-3-hydroxymyristoyl]-N-acetyl-alpha-D-glucosamine. The latter continues and reacts with water through UDP-3-O-acyl-N-acetylglucosamine deacetylase resulting in an acetic acid and UDP-3-O-(3-hydroxymyristoyl)-α-D-glucosamine. The latter compound interacts with (3R)-3-hydroxymyristoyl-[acp] through UDP-3-O-(R-3-hydroxymyristoyl)-glucosamine N-acyltransferase releasing a hydrogen ion, a holo-acp and UDP-2-N,3-O-bis[(3R)-3-hydroxytetradecanoyl]-α-D-glucosamine. The latter compound is hydrolase by interacting with water and a UDP-2,3-diacylglucosamine hydrolase resulting in UMP, hydrogen ion and 2,3-bis[(3R)-3-hydroxymyristoyl]-α-D-glucosaminyl 1-phosphate. The latter interacts with a UDP-2-N,3-O-bis[(3R)-3-hydroxytetradecanoyl]-α-D-glucosamine through a lipid A disaccharide synthase resulting in a release of UDP, hydrogen ion and a lipid A disaccharide. The lipid A disaccharide is phosphorylated by an ATP mediated tetraacyldisaccharide 4'-kinase resulting in the release of hydrogen ion and lipid IVA. A D-ribulose 5-phosphate is isomerized with D-arabinose 5-phosphate isomerase 2 resulting in a D-arabinose 5-phosphate. D-arabinose 5-phosphate interacts with water and phosphoenolpyruvic acid through a 3-deoxy-D-manno-octulosonate 8-phosphate synthase resulting in the release of phosphate and 3-deoxy-D-manno-octulosonate 8-phosphate. This compound interacts with water through a 3-deoxy-D-manno-octulosonate 8-phosphate phosphatase thus releasing a phosphate and a 3-deoxy-D-manno-octulosonate. The latter compound interacts with CTP through a 3-deoxy-D-manno-octulosonate cytidylyltransferase resulting in a pyrophosphate and CMP-3-deoxy-α-D-manno-octulosonate. CMP-3-deoxy-α-D-manno-octulosonate and lipid IVA interact with each other through a KDO transferase resulting in CMP, hydrogen ion and alpha-Kdo-(2-->6)-lipid IVA. The latter compound reacts with CMP-3-deoxy-α-D-manno-octulosonate through a KDO transferase resulting in a CMP, hydrogen ion, and a a-Kdo-(2->4)-a-Kdo-(2->6)-lipid IVA. The latter compound can either react with a palmitoleoyl-acp through a palmitoleoyl acyltransferase resulting in the release of a holo-acyl carriere protein and a Kdo2-palmitoleoyl-lipid IVa which in turn reacts with a myristoyl-acp through a myristoyl-acp dependent acyltransferase resulting in a release of a holo-acp and a Kdo2-lipid A, cold adapted, or it can interact with a dodecanoyl-[acp] lauroyl acyltransferase resulting in a holo-[acp] and a (KDO)2-(lauroyl)-lipid IVA. The latter compound reacts with a myristoyl-[acp] through a myristoyl-acyl carrier protein (ACP)-dependent acyltransferase resulting in a holo-[acp], (KDO)2-lipid A. The latter compound reacts with ADP-L-glycero-beta-D-manno-heptose through ADP-heptose:LPS heptosyltransferase I resulting hydrogen ion, ADP, heptosyl-KDO2-lipid A. The latter compound interacts with ADP-L-glycero-beta-D-manno-heptose through ADP-heptose:LPS heptosyltransferase II resulting in ADP, hydrogen ion and (heptosyl)2-Kdo2-lipid A. The latter compound UDP-glucose interacts with (heptosyl)2-Kdo2-lipid A resulting in UDP, hydrogen ion and glucosyl-(heptosyl)2-Kdo2-lipid A. Glucosyl-(heptosyl)2-Kdo2-lipid A (Escherichia coli) is phosphorylated through an ATP-mediated lipopolysaccharide core heptose (I) kinase resulting in ADP, hydrogen ion and glucosyl-(heptosyl)2-Kdo2-lipid A-phosphate. The latter compound interacts with ADP-L-glycero-beta-D-manno-heptose through a lipopolysaccharide core heptosyl transferase III resulting in ADP, hydrogen ion, and glucosyl-(heptosyl)3-Kdo2-lipid A-phosphate. The latter compound is phosphorylated through an ATP-driven lipopolysaccharide core heptose (II) kinase resulting in ADP, hydrogen ion and glucosyl-(heptosyl)3-Kdo2-lipid A-bisphosphate. The latter compound interacts with UDP-alpha-D-galactose through a UDP-D-galactose:(glucosyl)lipopolysaccharide-1,6-D-galactosyltransferase resulting in a UDP, a hydrogen ion and a galactosyl-glucosyl-(heptosyl)3-Kdo2-lipid A-bisphosphate. The latter compound interacts with UDP-glucose through a (glucosyl)LPS α-1,3-glucosyltransferase resulting in a hydrogen ion, a UDP and galactosyl-(glucosyl)2-(heptosyl)3-Kdo2-lipid A-bisphosphate. This compound then interacts with UDP-glucose through a UDP-glucose:(glucosyl)LPS α-1,2-glucosyltransferase resulting in UDP, a hydrogen ion and galactosyl-(glucosyl)3-(heptosyl)3-Kdo2-lipid A-bisphosphate. This compound then interacts with ADP-L-glycero-beta-D-manno-heptose through a lipopolysaccharide core biosynthesis; heptosyl transferase IV; probably hexose transferase resulting in a Lipid A-core. A lipid A-core is then exported into the periplasmic space by a lipopolysaccharide ABC transporter. The lipid A-core is then flipped to the outer surface of the inner membrane by the ATP-binding cassette (ABC) transporter, MsbA. An additional integral membrane protein, YhjD, has recently been implicated in LPS export across the IM. The smallest LPS derivative that supports viability in E. coli is lipid IVA. However, it requires mutations in either MsbA or YhjD, to suppress the normally lethal consequence of an incomplete lipid A . Recent studies with deletion mutants implicate the periplasmic protein LptA, the cytosolic protein LptB, and the IM proteins LptC, LptF, and LptG in the subsequent transport of nascent LPS to the outer membrane (OM), where the LptD/LptE complex flips LPS to the outer surface.